1776.13 (emmamglass/ProbioticsAndWomensHealth): Biosynthesis of unsaturated fatty acids
Organism: Mycolicibacterium flavescens
5 reactions and 47 genes.
The model file names no subsystems; reactions are grouped by the subsystem or pathway that their identifiers have in BiGG, VMH, KEGG or MetaCyc, so a group may be only a fragment of its pathway.
Gene identifiers with a prefix, such as mdu:MDUV_31600, appear to be sequence matches in KEGG and can belong to other species.

1. rxn07573 (rxn07573_c), EC 1.1.1.-
   3-Oxostearoyl-CoA + NADPH + H+ <=> 3-Hydroxystearoyl-CoA + NADP  (cytosol)
   Genes: mdu:MDUV_31600 or msa:Mycsm_06301 or mav:MAV_2709 or ffa:FFWV33_19080 or dwd:DSCW_59060 or thn:NK55_04150 or msa:Mycsm_04531 or pht:BLM14_14345 or msa:Mycsm_05676 or mkn:MKAN_15770 or amd:AMED_4941 or led:BBK82_32265 or mmc:Mmcs_0834 or mphl:MPHLCCUG_01903 or mav:MAV_1809 or mmc:Mmcs_1757 or sacg:FDZ84_06455 or mvq:MYVA_4471 or mav:MAV_1891 or pko:PKOR_18575 or rrz:CS378_14535 or mfj:MFLOJ_07270 or bko:CKF48_22300 or span:AWL63_19870 or mphl:MPHLCCUG_04861 or mrh:MycrhN_2727 or amn:RAM_07280 or dwd:DSCW_59070 or bfz:BAU07_01175 or brw:GOP56_10450 or ndk:I601_0570 or pact:CA264_05480 or rhod:AOT96_05900 or mrh:MycrhN_5326 or chro:CXB49_03460 or hqi:H9L05_06265 or mphl:MPHLCCUG_03796 or cub:BJK06_15000 or sphb:EP837_03260 or mrh:MycrhN_3975 or mdu:MDUV_31390 or panc:E2636_08915 or msa:Mycsm_04166 or msa:Mycsm_05822

2. rxn07725 (rxn07725_c), EC 4.2.1.-
   (6Z,9Z,12Z,15Z,18Z,21Z)-3-Hydroxytetracosahexa-6,9,12,15,18,21- enoyl-CoA <=> H2O + (2E,6Z,9Z,12Z,15Z,18Z,21Z)-Tetracosahepta-2,6,9,12,15,18,21-enoyl- CoA  (cytosol)
   Genes: mdu:MDUV_51180

3. rxn07724 (rxn07724_c), EC 1.3.3.6
   (2E,6Z,9Z,12Z,15Z,18Z,21Z)-Tetracosahepta-2,6,9,12,15,18,21-enoyl- CoA + FADH2 => (6Z,9Z,12Z,15Z,18Z,21Z)-Tetracosahexaenoyl-CoA + FAD  (cytosol)
   Genes: cdo:CDOO_09020 or mphl:MPHLCCUG_03447

4. rxn07741 (rxn07741_c), EC 4.2.1.-
   (6Z,9Z,12Z,15Z,18Z)-3-Hydroxytetracosapenta-6,9,12,15,18-enoyl-CoA <=> H2O + (2E,6Z,9Z,12Z,15Z,18Z)-Tetracosahexa-2,6,9,12,15,18-enoyl-CoA  (cytosol)
   Genes: mdu:MDUV_51180

5. rxn07740 (rxn07740_c), EC 1.3.3.6
   (2E,6Z,9Z,12Z,15Z,18Z)-Tetracosahexa-2,6,9,12,15,18-enoyl-CoA + FADH2 => (6Z,9Z,12Z,15Z,18Z)-Tetracosapentaenoyl-CoA + FAD  (cytosol)
   Genes: cdo:CDOO_09020 or mphl:MPHLCCUG_03447

Genes: mdu:MDUV_31600, msa:Mycsm_06301, mav:MAV_2709, ffa:FFWV33_19080, dwd:DSCW_59060, thn:NK55_04150, msa:Mycsm_04531, pht:BLM14_14345, msa:Mycsm_05676, mkn:MKAN_15770, amd:AMED_4941, led:BBK82_32265, mmc:Mmcs_0834, mphl:MPHLCCUG_01903, mav:MAV_1809, mmc:Mmcs_1757, sacg:FDZ84_06455, mvq:MYVA_4471, mav:MAV_1891, pko:PKOR_18575, rrz:CS378_14535, mfj:MFLOJ_07270, bko:CKF48_22300, span:AWL63_19870, mphl:MPHLCCUG_04861, mrh:MycrhN_2727, amn:RAM_07280, dwd:DSCW_59070, bfz:BAU07_01175, brw:GOP56_10450, ndk:I601_0570, pact:CA264_05480, rhod:AOT96_05900, mrh:MycrhN_5326, chro:CXB49_03460, hqi:H9L05_06265, mphl:MPHLCCUG_03796, cub:BJK06_15000, sphb:EP837_03260, mrh:MycrhN_3975, mdu:MDUV_31390, panc:E2636_08915, msa:Mycsm_04166, msa:Mycsm_05822, cdo:CDOO_09020, mphl:MPHLCCUG_03447, mdu:MDUV_51180